One subsystem of AGORA2 Escherichia coli FRIK1999, a genome-scale metabolic model of Escherichia coli FRIK1999, version 2.01: 1140 reactions (part 1 of 6).

- 1,5-Diaminopentane [extracellular space] ⇌ 1,5-Diaminopentane [periplasm]. 1,5-Diaminopentane diffusion extracellular to periplasm, no gene assigned.
- 1,5-Diaminopentane [cytosol] + H+ [periplasm] + L-lysine [periplasm] ⇌ 1,5-Diaminopentane [periplasm] + H+ [cytosol] + L-lysine [cytosol]. Lysine/Cadaverine antiporter, periplasmatic, no gene assigned.
- H+ [periplasm] + L-lysine [periplasm] ⇌ H+ [cytosol] + L-lysine [cytosol]. L-lysine reversible transport via proton symport, periplasmatic, no gene assigned.
- H+ [periplasm] + L-lysine [cytosol] → H+ [cytosol] + L-lysine [periplasm]. L-lysine transport out via proton antiport (cytoplasm to extracellular), periplasmatic, no gene assigned.
- L-lysine [extracellular space] ⇌ L-lysine [periplasm]. L-lysine diffusion extracellular to periplasm, no gene assigned.
- 1,5-Diaminopentane [cytosol] → 1,5-Diaminopentane [periplasm]. 1,5-Diaminopentane (cadaverine) export, periplasmatic, no gene assigned.
- 1-hydroxy S-ibuprofen-glucuronide [extracellular space] ⇌ 1-hydroxy S-ibuprofen-glucuronide [periplasm]. 1-hydroxy S-ibuprofen-glucuronide diffusion extracellular to periplasm, no gene assigned.
- 1-hydroxy S-ibuprofen-glucuronide [periplasm] + H+ [periplasm] → 1-hydroxy S-ibuprofen-glucuronide [cytosol] + H+ [cytosol]. Glucuronate transport in via proton symport (in),1-hydroxy S-ibuprofen-glucuronide, periplasmatic, no gene assigned.
- 1-hydroxy S-ibuprofen [cytosol] → 1-hydroxy S-ibuprofen [periplasm]. beta-glucuronidase reaction product export,1-hydroxy S-ibuprofen, periplasmatic, no gene assigned.
- 1-hydroxy S-ibuprofen [extracellular space] ⇌ 1-hydroxy S-ibuprofen [periplasm]. 1-hydroxy S-ibuprofen diffusion extracellular to periplasm, no gene assigned.
- 1-OH-midazolam-glucuronide [extracellular space] ⇌ 1-OH-midazolam-glucuronide [periplasm]. 1-OH-midazolam-glucuronide diffusion extracellular to periplasm, no gene assigned.
- 1-OH-midazolam-glucuronide [periplasm] + H+ [periplasm] → 1-OH-midazolam-glucuronide [cytosol] + H+ [cytosol]. Glucuronate transport in via proton symport 1-OH-midazolam-glucuronide, periplasmatic, no gene assigned.
- 1-OH-midazolam [cytosol] → 1-OH-midazolam [periplasm]. beta-glucuronidase reaction product export 1-OH-midazolam, periplasmatic, no gene assigned.
- 1-OH-midazolam [extracellular space] ⇌ 1-OH-midazolam [periplasm]. 1-OH-midazolam diffusion extracellular to periplasm, no gene assigned.
- 2-Dehydro-3-deoxy-D-gluconate [extracellular space] ⇌ 2-Dehydro-3-deoxy-D-gluconate [periplasm]. 2-Dehydro-3-deoxy-D-gluconate diffusion extracellular to periplasm, no gene assigned.
- 2-Dehydro-3-deoxy-D-gluconate [periplasm] + H+ [periplasm] ⇌ 2-Dehydro-3-deoxy-D-gluconate [cytosol] + H+ [cytosol]. 2-dehydro-3-deoxy-D-gluconate transport via proton symport, reversible, periplasmatic, no gene assigned.
- 2-Demethylmenaquinone 8 [extracellular space] ⇌ 2-Demethylmenaquinone 8 [periplasm]. 2-Demethylmenaquinone 8 diffusion extracellular to periplasm, no gene assigned.
- 2-Demethylmenaquinone 8 [periplasm] + ATP [cytosol] + H2O [cytosol] → 2-Demethylmenaquinone 8 [cytosol] + ADP [cytosol] + H+ [cytosol] + phosphate [cytosol]. 2-Demethylmenaquinone 8 uptake via ABC transporter, periplasmatic, no gene assigned.
- 2-hydroxy-atorvastatin-acyl-glucuronide [extracellular space] ⇌ 2-hydroxy-atorvastatin-acyl-glucuronide [periplasm]. 2-hydroxy-atorvastatin-acyl-glucuronide diffusion extracellular to periplasm, no gene assigned.
- 2-hydroxy-atorvastatin-acyl-glucuronide [periplasm] + H+ [periplasm] → 2-hydroxy-atorvastatin-acyl-glucuronide [cytosol] + H+ [cytosol]. Glucuronate transport in via proton symport 2-hydroxy-atorvastatin-acyl-glucuronide, periplasmatic, no gene assigned.
- 2-hydroxy-atorvastatin-acid / ortho-hydroxy-atorvastatin acid [cytosol] → 2-hydroxy-atorvastatin-acid / ortho-hydroxy-atorvastatin acid [periplasm]. beta-glucuronidase reaction product export 2-hydroxy-atorvastatin-acid / ortho-hydroxy-atorvastatin acid, periplasmatic, no gene assigned.
- 2-hydroxy-atorvastatin-acid / ortho-hydroxy-atorvastatin acid [extracellular space] ⇌ 2-hydroxy-atorvastatin-acid / ortho-hydroxy-atorvastatin acid [periplasm]. 2-hydroxy-atorvastatin-acid / ortho-hydroxy-atorvastatin acid diffusion extracellular to periplasm, no gene assigned.
- 2-hydroxy-atorvastatin-lactone-glucuronide [extracellular space] ⇌ 2-hydroxy-atorvastatin-lactone-glucuronide [periplasm]. 2-hydroxy-atorvastatin-lactone-glucuronide diffusion extracellular to periplasm, no gene assigned.
- 2-hydroxy-atorvastatin-lactone-glucuronide [periplasm] + H+ [periplasm] → 2-hydroxy-atorvastatin-lactone-glucuronide [cytosol] + H+ [cytosol]. Glucuronate transport in via proton symport 2-hydroxy-atorvastatin-lactone-glucuronide, periplasmatic, no gene assigned.
- 2-hydroxy-atorvastatin-lactone / ortho-hydroxy-atorvastatin lactone [cytosol] → 2-hydroxy-atorvastatin-lactone / ortho-hydroxy-atorvastatin lactone [periplasm]. beta-glucuronidase reaction product export 2-hydroxy-atorvastatin-lactone / ortho-hydroxy-atorvastatin lactone, periplasmatic, no gene assigned.
- 2-hydroxy-atorvastatin-lactone / ortho-hydroxy-atorvastatin lactone [extracellular space] ⇌ 2-hydroxy-atorvastatin-lactone / ortho-hydroxy-atorvastatin lactone [periplasm]. 2-hydroxy-atorvastatin-lactone / ortho-hydroxy-atorvastatin lactone diffusion extracellular to periplasm, no gene assigned.
- 2-hydroxy S-ibuprofen-glucuronide [extracellular space] ⇌ 2-hydroxy S-ibuprofen-glucuronide [periplasm]. 2-hydroxy S-ibuprofen-glucuronide diffusion extracellular to periplasm, no gene assigned.
- 2-hydroxy S-ibuprofen-glucuronide [periplasm] + H+ [periplasm] → 2-hydroxy S-ibuprofen-glucuronide [cytosol] + H+ [cytosol]. Glucuronate transport in via proton symport (in),2-hydroxy S-ibuprofen-glucuronide, periplasmatic, no gene assigned.
- 2-hydroxy-S-ibuprofen [cytosol] → 2-hydroxy-S-ibuprofen [periplasm]. beta-glucuronidase reaction product export,2-hydroxy-S-ibuprofen, periplasmatic, no gene assigned.
- 2-hydroxy-S-ibuprofen [extracellular space] ⇌ 2-hydroxy-S-ibuprofen [periplasm]. 2-hydroxy-S-ibuprofen diffusion extracellular to periplasm, no gene assigned.
- 2-Oxobutanoate [extracellular space] ⇌ 2-Oxobutanoate [periplasm]. 2-Oxobutanoate diffusion extracellular to periplasm, no gene assigned.
- 2-Oxobutanoate [periplasm] + H+ [periplasm] ⇌ 2-Oxobutanoate [cytosol] + H+ [cytosol]. 2-Oxobutanoate transport via proton symport, reversible, periplasmatic, no gene assigned.
- 2-Hydroxy Carbamazepine Glucuronide [extracellular space] ⇌ 2-Hydroxy Carbamazepine Glucuronide [periplasm]. 2-Hydroxy Carbamazepine Glucuronide diffusion extracellular to periplasm, no gene assigned.
- 2-Hydroxy Carbamazepine Glucuronide [periplasm] + H+ [periplasm] → 2-Hydroxy Carbamazepine Glucuronide [cytosol] + H+ [cytosol]. Glucuronate transport in via proton symport 2-Hydroxy Carbamazepine Glucuronide, periplasmatic, no gene assigned.
- 2-Hydroxycarbamazepine [cytosol] → 2-Hydroxycarbamazepine [periplasm]. beta-glucuronidase reaction product export 2-Hydroxycarbamazepine, periplasmatic, no gene assigned.
- 2-Hydroxycarbamazepine [extracellular space] ⇌ 2-Hydroxycarbamazepine [periplasm]. 2-Hydroxycarbamazepine diffusion extracellular to periplasm, no gene assigned.
- 2-Hydroxymetronidazole Glucuronide [extracellular space] ⇌ 2-Hydroxymetronidazole Glucuronide [periplasm]. 2-Hydroxymetronidazole Glucuronide diffusion extracellular to periplasm, no gene assigned.
- 2-Hydroxymetronidazole Glucuronide [periplasm] + H+ [periplasm] → 2-Hydroxymetronidazole Glucuronide [cytosol] + H+ [cytosol]. Glucuronate transport in via proton symport 2-Hydroxymetronidazole Glucuronide, periplasmatic, no gene assigned.
- 2-Hydroxymetronidazole [cytosol] → 2-Hydroxymetronidazole [periplasm]. beta-glucuronidase reaction product export 2-Hydroxymetronidazole, periplasmatic, no gene assigned.
- 2-Hydroxymetronidazole [extracellular space] ⇌ 2-Hydroxymetronidazole [periplasm]. 2-Hydroxymetronidazole diffusion extracellular to periplasm, no gene assigned.
- L-dopa [extracellular space] ⇌ L-dopa [periplasm]. L-dopa diffusion extracellular to periplasm, no gene assigned.
- L-dopa [periplasm] + Dopamine [cytosol] ⇌ L-dopa [cytosol] + Dopamine [periplasm]. L-Dopa/Dopamine antiport, periplasmatic, no gene assigned.
- Dopamine [extracellular space] ⇌ Dopamine [periplasm]. Dopamine diffusion extracellular to periplasm, no gene assigned.
- 3-hydroxy S-ibuprofen-glucuronide [extracellular space] ⇌ 3-hydroxy S-ibuprofen-glucuronide [periplasm]. 3-hydroxy S-ibuprofen-glucuronide diffusion extracellular to periplasm, no gene assigned.
- 3-hydroxy S-ibuprofen-glucuronide [periplasm] + H+ [periplasm] → 3-hydroxy S-ibuprofen-glucuronide [cytosol] + H+ [cytosol]. Glucuronate transport in via proton symport (in),3-hydroxy S-ibuprofen-glucuronide, periplasmatic, no gene assigned.
- 3-hydroxy S-ibuprofen [cytosol] → 3-hydroxy S-ibuprofen [periplasm]. beta-glucuronidase reaction product export,3-hydroxy S-ibuprofen, periplasmatic, no gene assigned.
- 3-hydroxy S-ibuprofen [extracellular space] ⇌ 3-hydroxy S-ibuprofen [periplasm]. 3-hydroxy S-ibuprofen diffusion extracellular to periplasm, no gene assigned.
- 3-methoxy-acetaminophen [cytosol] → 3-methoxy-acetaminophen [periplasm]. beta-glucuronidase reaction product export 3-methoxy-acetaminophen, periplasmatic, no gene assigned.
- 3-methoxy-acetaminophen [extracellular space] ⇌ 3-methoxy-acetaminophen [periplasm]. 3-methoxy-acetaminophen diffusion extracellular to periplasm, no gene assigned.
- 3-Hydroxy Carbamazepine Glucuronide [extracellular space] ⇌ 3-Hydroxy Carbamazepine Glucuronide [periplasm]. 3-Hydroxy Carbamazepine Glucuronide diffusion extracellular to periplasm, no gene assigned.
- 3-Hydroxy Carbamazepine Glucuronide [periplasm] + H+ [periplasm] → 3-Hydroxy Carbamazepine Glucuronide [cytosol] + H+ [cytosol]. Glucuronate transport in via proton symport 3-Hydroxy Carbamazepine Glucuronide, periplasmatic, no gene assigned.
- 3-Hydroxycarbamazepine [cytosol] → 3-Hydroxycarbamazepine [periplasm]. beta-glucuronidase reaction product export 3-Hydroxycarbamazepine, periplasmatic, no gene assigned.
- 3-Hydroxycarbamazepine [extracellular space] ⇌ 3-Hydroxycarbamazepine [periplasm]. 3-Hydroxycarbamazepine diffusion extracellular to periplasm, no gene assigned.
- 3-Hydroxydesloratadine Glucuronide [extracellular space] ⇌ 3-Hydroxydesloratadine Glucuronide [periplasm]. 3-Hydroxydesloratadine Glucuronide diffusion extracellular to periplasm, no gene assigned.
- 3-Hydroxydesloratadine Glucuronide [periplasm] + H+ [periplasm] → 3-Hydroxydesloratadine Glucuronide [cytosol] + H+ [cytosol]. Glucuronate transport in via proton symport 3-Hydroxydesloratadine Glucuronide, periplasmatic, no gene assigned.
- 3-Hydroxydesloratadine [cytosol] → 3-Hydroxydesloratadine [periplasm]. beta-glucuronidase reaction product export 3-Hydroxydesloratadine, periplasmatic, no gene assigned.
- 3-Hydroxydesloratadine [extracellular space] ⇌ 3-Hydroxydesloratadine [periplasm]. 3-Hydroxydesloratadine diffusion extracellular to periplasm, no gene assigned.
- 3-Hydroxy N-Desethylamiodarone Glucuronide (3-Hydroxy_MDEA_Glc) (M15) [extracellular space] ⇌ 3-Hydroxy N-Desethylamiodarone Glucuronide (3-Hydroxy_MDEA_Glc) (M15) [periplasm]. 3-Hydroxy N-Desethylamiodarone Glucuronide (3-Hydroxy_MDEA_Glc) (M15) diffusion extracellular to periplasm, no gene assigned.
- 3-Hydroxy N-Desethylamiodarone Glucuronide (3-Hydroxy_MDEA_Glc) (M15) [periplasm] + H+ [periplasm] → 3-Hydroxy N-Desethylamiodarone Glucuronide (3-Hydroxy_MDEA_Glc) (M15) [cytosol] + H+ [cytosol]. Glucuronate transport in via proton symport 3-Hydroxy N-Desethylamiodarone Glucuronide (3-Hydroxy_MDEA_Glc) (M15), periplasmatic, no gene assigned.
- 3-Hydroxy N-Desethylamiodarone (3-Hydroxy_MDEA) (M8) [cytosol] → 3-Hydroxy N-Desethylamiodarone (3-Hydroxy_MDEA) (M8) [periplasm]. beta-glucuronidase reaction product export 3-Hydroxy N-Desethylamiodarone (3-Hydroxy_MDEA) (M8), periplasmatic, no gene assigned.
- 3-Hydroxy N-Desethylamiodarone (3-Hydroxy_MDEA) (M8) [extracellular space] ⇌ 3-Hydroxy N-Desethylamiodarone (3-Hydroxy_MDEA) (M8) [periplasm]. 3-Hydroxy N-Desethylamiodarone (3-Hydroxy_MDEA) (M8) diffusion extracellular to periplasm, no gene assigned.
- 3-Hydroxymorphinan O-Glucuronide [extracellular space] ⇌ 3-Hydroxymorphinan O-Glucuronide [periplasm]. 3-Hydroxymorphinan O-Glucuronide diffusion extracellular to periplasm, no gene assigned.
- 3-Hydroxymorphinan O-Glucuronide [periplasm] + H+ [periplasm] → 3-Hydroxymorphinan O-Glucuronide [cytosol] + H+ [cytosol]. Glucuronate transport in via proton symport 3-Hydroxymorphinan O-Glucuronide, periplasmatic, no gene assigned.
- 3-Hydroxymorphinan [cytosol] → 3-Hydroxymorphinan [periplasm]. beta-glucuronidase reaction product export 3-Hydroxymorphinan, periplasmatic, no gene assigned.
- 3-Hydroxymorphinan [extracellular space] ⇌ 3-Hydroxymorphinan [periplasm]. 3-Hydroxymorphinan diffusion extracellular to periplasm, no gene assigned.
- 4-Aminobutanoate [extracellular space] ⇌ 4-Aminobutanoate [periplasm]. 4-Aminobutanoate diffusion extracellular to periplasm, no gene assigned.
- 4-Aminobutanoate [periplasm] + H+ [periplasm] → 4-Aminobutanoate [cytosol] + H+ [cytosol]. 4-aminobutyrate reversible transport in via proton symport, irreversible, periplasmatic, no gene assigned.
- 4-Aminobutanoate [cytosol] + L-glutamate [periplasm] ⇌ 4-Aminobutanoate [periplasm] + L-glutamate [cytosol]. 4-aminobutyrate/glutamate antiport, periplasmatic, no gene assigned.
- 4-Aminobenzoate [extracellular space] ⇌ 4-Aminobenzoate [periplasm]. 4-Aminobenzoate diffusion extracellular to periplasm, no gene assigned.
- 4-Aminobenzoate [periplasm] + H+ [periplasm] → 4-Aminobenzoate [cytosol] + H+ [cytosol]. 4-aminobenzoic acid transport via proton symport, periplasmatic, no gene assigned.
- 4-Dehydroxytempol 1-O-Glucuronide [extracellular space] ⇌ 4-Dehydroxytempol 1-O-Glucuronide [periplasm]. 4-Dehydroxytempol 1-O-Glucuronide diffusion extracellular to periplasm, no gene assigned.
- 4-Dehydroxytempol 1-O-Glucuronide [periplasm] + H+ [periplasm] → 4-Dehydroxytempol 1-O-Glucuronide [cytosol] + H+ [cytosol]. Glucuronate transport in via proton symport 4-Dehydroxytempol 1-O-Glucuronide, periplasmatic, no gene assigned.
- 4-Dehydroxytempol [cytosol] → 4-Dehydroxytempol [periplasm]. beta-glucuronidase reaction product export 4-Dehydroxytempol, periplasmatic, no gene assigned.
- 4-Dehydroxytempol [extracellular space] ⇌ 4-Dehydroxytempol [periplasm]. 4-Dehydroxytempol diffusion extracellular to periplasm, no gene assigned.
- 4-OH-midazolam-glucuronide [extracellular space] ⇌ 4-OH-midazolam-glucuronide [periplasm]. 4-OH-midazolam-glucuronide diffusion extracellular to periplasm, no gene assigned.
- 4-OH-midazolam-glucuronide [periplasm] + H+ [periplasm] → 4-OH-midazolam-glucuronide [cytosol] + H+ [cytosol]. Glucuronate transport in via proton symport 4-OH-midazolam-glucuronide, periplasmatic, no gene assigned.
- 4-OH-midazolam [cytosol] → 4-OH-midazolam [periplasm]. beta-glucuronidase reaction product export 4-OH-midazolam, periplasmatic, no gene assigned.
- 4-OH-midazolam [extracellular space] ⇌ 4-OH-midazolam [periplasm]. 4-OH-midazolam diffusion extracellular to periplasm, no gene assigned.
- 4-Hydroxydiclofenac Glucuronide [extracellular space] ⇌ 4-Hydroxydiclofenac Glucuronide [periplasm]. 4-Hydroxydiclofenac Glucuronide diffusion extracellular to periplasm, no gene assigned.
- 4-Hydroxydiclofenac Glucuronide [periplasm] + H+ [periplasm] → 4-Hydroxydiclofenac Glucuronide [cytosol] + H+ [cytosol]. Glucuronate transport in via proton symport 4-Hydroxydiclofenac Glucuronide, periplasmatic, no gene assigned.
- 4-Hydroxydiclofenac [cytosol] → 4-Hydroxydiclofenac [periplasm]. beta-glucuronidase reaction product export 4-Hydroxydiclofenac, periplasmatic, no gene assigned.
- 4-Hydroxydiclofenac [extracellular space] ⇌ 4-Hydroxydiclofenac [periplasm]. 4-Hydroxydiclofenac diffusion extracellular to periplasm, no gene assigned.
- 4-Hydroxybenzyl Ketoprofen Glucuronide [extracellular space] ⇌ 4-Hydroxybenzyl Ketoprofen Glucuronide [periplasm]. 4-Hydroxybenzyl Ketoprofen Glucuronide diffusion extracellular to periplasm, no gene assigned.
- 4-Hydroxybenzyl Ketoprofen Glucuronide [periplasm] + H+ [periplasm] → 4-Hydroxybenzyl Ketoprofen Glucuronide [cytosol] + H+ [cytosol]. Glucuronate transport in via proton symport 4-Hydroxybenzyl Ketoprofen Glucuronide, periplasmatic, no gene assigned.
- 4-Hydroxybenzyl Ketoprofen [cytosol] → 4-Hydroxybenzyl Ketoprofen [periplasm]. beta-glucuronidase reaction product export 4-Hydroxybenzyl Ketoprofen, periplasmatic, no gene assigned.
- 4-Hydroxybenzyl Ketoprofen [extracellular space] ⇌ 4-Hydroxybenzyl Ketoprofen [periplasm]. 4-Hydroxybenzyl Ketoprofen diffusion extracellular to periplasm, no gene assigned.
- 4-Hydroxy Levamisole Glucuronide [extracellular space] ⇌ 4-Hydroxy Levamisole Glucuronide [periplasm]. 4-Hydroxy Levamisole Glucuronide diffusion extracellular to periplasm, no gene assigned.
- 4-Hydroxy Levamisole Glucuronide [periplasm] + H+ [periplasm] → 4-Hydroxy Levamisole Glucuronide [cytosol] + H+ [cytosol]. Glucuronate transport in via proton symport 4-Hydroxy Levamisole Glucuronide, periplasmatic, no gene assigned.
- 4-Hydroxy Levamisole (M1) [cytosol] → 4-Hydroxy Levamisole (M1) [periplasm]. beta-glucuronidase reaction product export 4-Hydroxy Levamisole (M1), periplasmatic, no gene assigned.
- 4-Hydroxy Levamisole (M1) [extracellular space] ⇌ 4-Hydroxy Levamisole (M1) [periplasm]. 4-Hydroxy Levamisole (M1) diffusion extracellular to periplasm, no gene assigned.
- 4-Hydroxymethamphetamine Glucuronide [extracellular space] ⇌ 4-Hydroxymethamphetamine Glucuronide [periplasm]. 4-Hydroxymethamphetamine Glucuronide diffusion extracellular to periplasm, no gene assigned.
- 4-Hydroxymethamphetamine Glucuronide [periplasm] + H+ [periplasm] → 4-Hydroxymethamphetamine Glucuronide [cytosol] + H+ [cytosol]. Glucuronate transport in via proton symport 4-Hydroxymethamphetamine Glucuronide, periplasmatic, no gene assigned.
- 4-Hydroxymethamphetamine [cytosol] → 4-Hydroxymethamphetamine [periplasm]. beta-glucuronidase reaction product export 4-Hydroxymethamphetamine, periplasmatic, no gene assigned.
- 4-Hydroxymethamphetamine [extracellular space] ⇌ 4-Hydroxymethamphetamine [periplasm]. 4-Hydroxymethamphetamine diffusion extracellular to periplasm, no gene assigned.
- 4-Hydroxypropranolol Glucuronide [extracellular space] ⇌ 4-Hydroxypropranolol Glucuronide [periplasm]. 4-Hydroxypropranolol Glucuronide diffusion extracellular to periplasm, no gene assigned.
- 4-Hydroxypropranolol Glucuronide [periplasm] + H+ [periplasm] → 4-Hydroxypropranolol Glucuronide [cytosol] + H+ [cytosol]. Glucuronate transport in via proton symport 4-Hydroxypropranolol Glucuronide, periplasmatic, no gene assigned.
- 4-Hydroxypropanolol [cytosol] → 4-Hydroxypropanolol [periplasm]. beta-glucuronidase reaction product export 4-Hydroxypropanolol, periplasmatic, no gene assigned.
- 4-Hydroxypropanolol [extracellular space] ⇌ 4-Hydroxypropanolol [periplasm]. 4-Hydroxypropanolol diffusion extracellular to periplasm, no gene assigned.
- 4-Hydroxy Triazolam Glucuronide [extracellular space] ⇌ 4-Hydroxy Triazolam Glucuronide [periplasm]. 4-Hydroxy Triazolam Glucuronide diffusion extracellular to periplasm, no gene assigned.
- 4-Hydroxy Triazolam Glucuronide [periplasm] + H+ [periplasm] → 4-Hydroxy Triazolam Glucuronide [cytosol] + H+ [cytosol]. Glucuronate transport in via proton symport 4-Hydroxy Triazolam Glucuronide, periplasmatic, no gene assigned.
- 4-Hydroxytriazolam [cytosol] → 4-Hydroxytriazolam [periplasm]. beta-glucuronidase reaction product export 4-Hydroxytriazolam, periplasmatic, no gene assigned.
- 4-Hydroxytriazolam [extracellular space] ⇌ 4-Hydroxytriazolam [periplasm]. 4-Hydroxytriazolam diffusion extracellular to periplasm, no gene assigned.
- 4-Hydroxyvoriconazole Glucuronide [extracellular space] ⇌ 4-Hydroxyvoriconazole Glucuronide [periplasm]. 4-Hydroxyvoriconazole Glucuronide diffusion extracellular to periplasm, no gene assigned.
- 4-Hydroxyvoriconazole Glucuronide [periplasm] + H+ [periplasm] → 4-Hydroxyvoriconazole Glucuronide [cytosol] + H+ [cytosol]. Glucuronate transport in via proton symport 4-Hydroxyvoriconazole Glucuronide, periplasmatic, no gene assigned.
- 4-Hydroxyvoriconazole [cytosol] → 4-Hydroxyvoriconazole [periplasm]. beta-glucuronidase reaction product export 4-Hydroxyvoriconazole, periplasmatic, no gene assigned.
- 4-Hydroxyvoriconazole [extracellular space] ⇌ 4-Hydroxyvoriconazole [periplasm]. 4-Hydroxyvoriconazole diffusion extracellular to periplasm, no gene assigned.
- 5-Aminosalicylic Acid (Mesalamine) [extracellular space] ⇌ 5-Aminosalicylic Acid (Mesalamine) [periplasm]. 5-aminosalicylic acid (Mesalamine) diffusion extracellular to periplasm, no gene assigned.
- 5-Aminosalicylic Acid (Mesalamine) [periplasm] ⇌ 5-Aminosalicylic Acid (Mesalamine) [cytosol]. 5-aminosalicylic acid permease, periplasmatic, no gene assigned.
- 5-Fluorouracil [extracellular space] ⇌ 5-Fluorouracil [periplasm]. 5-Fluorouracil diffusion extracellular to periplasm, no gene assigned.
- 5-Fluorouracil [periplasm] ⇌ 5-Fluorouracil [cytosol]. 5-Fluorouracil transport via Faciliated Diffusion, periplasmatic, no gene assigned.
- 5-Methyltetrahydrofolate [extracellular space] ⇌ 5-Methyltetrahydrofolate [periplasm]. 5-Methyltetrahydrofolate diffusion extracellular to periplasm, no gene assigned.
- 5-hydroxy-fluvastatin-glucuronide [extracellular space] ⇌ 5-hydroxy-fluvastatin-glucuronide [periplasm]. 5-hydroxy-fluvastatin-glucuronide diffusion extracellular to periplasm, no gene assigned.
- 5-hydroxy-fluvastatin-glucuronide [periplasm] + H+ [periplasm] → 5-hydroxy-fluvastatin-glucuronide [cytosol] + H+ [cytosol]. Glucuronate transport in via proton symport 5-hydroxy-fluvastatin-glucuronide, periplasmatic, no gene assigned.
- 5-hydroxy-fluvastatin [cytosol] → 5-hydroxy-fluvastatin [periplasm]. beta-glucuronidase reaction product export 5-hydroxy-fluvastatin, periplasmatic, no gene assigned.
- 5-hydroxy-fluvastatin [extracellular space] ⇌ 5-hydroxy-fluvastatin [periplasm]. 5-hydroxy-fluvastatin diffusion extracellular to periplasm, no gene assigned.
- 5-Hydroxy-Sulfapyridine-O-Glucuronide [extracellular space] ⇌ 5-Hydroxy-Sulfapyridine-O-Glucuronide [periplasm]. 5-Hydroxy-Sulfapyridine-O-Glucuronide diffusion extracellular to periplasm, no gene assigned.
- 5-Hydroxy-Sulfapyridine-O-Glucuronide [periplasm] + H+ [periplasm] → 5-Hydroxy-Sulfapyridine-O-Glucuronide [cytosol] + H+ [cytosol]. Glucuronate transport in via proton symport 5-Hydroxy-Sulfapyridine-O-Glucuronide, periplasmatic, no gene assigned.
- 5-Hydroxy-Sulfapyridine [cytosol] → 5-Hydroxy-Sulfapyridine [periplasm]. beta-glucuronidase reaction product export 5-Hydroxy-Sulfapyridine, periplasmatic, no gene assigned.
- 5-Hydroxy-Sulfapyridine [extracellular space] ⇌ 5-Hydroxy-Sulfapyridine [periplasm]. 5-Hydroxy-Sulfapyridine diffusion extracellular to periplasm, no gene assigned.
- 6-beta-OH-gliclazide-glucuronide [extracellular space] ⇌ 6-beta-OH-gliclazide-glucuronide [periplasm]. 6-beta-OH-gliclazide-glucuronide diffusion extracellular to periplasm, no gene assigned.
- 6-beta-OH-gliclazide-glucuronide [periplasm] + H+ [periplasm] → 6-beta-OH-gliclazide-glucuronide [cytosol] + H+ [cytosol]. Glucuronate transport in via proton symport 6-beta-OH-gliclazide-glucuronide, periplasmatic, no gene assigned.
- 6-beta-OH-gliclazide [cytosol] → 6-beta-OH-gliclazide [periplasm]. beta-glucuronidase reaction product export 6-beta-OH-gliclazide, periplasmatic, no gene assigned.
- 6-beta-OH-gliclazide [extracellular space] ⇌ 6-beta-OH-gliclazide [periplasm]. 6-beta-OH-gliclazide diffusion extracellular to periplasm, no gene assigned.
- 6-hydroxy-fluvastatin-glucuronide [extracellular space] ⇌ 6-hydroxy-fluvastatin-glucuronide [periplasm]. 6-hydroxy-fluvastatin-glucuronide diffusion extracellular to periplasm, no gene assigned.
- 6-hydroxy-fluvastatin-glucuronide [periplasm] + H+ [periplasm] → 6-hydroxy-fluvastatin-glucuronide [cytosol] + H+ [cytosol]. Glucuronate transport in via proton symport 6-hydroxy-fluvastatin-glucuronide, periplasmatic, no gene assigned.
- 6-hydroxy-fluvastatin [cytosol] → 6-hydroxy-fluvastatin [periplasm]. beta-glucuronidase reaction product export 6-hydroxy-fluvastatin, periplasmatic, no gene assigned.
- 6-hydroxy-fluvastatin [extracellular space] ⇌ 6-hydroxy-fluvastatin [periplasm]. 6-hydroxy-fluvastatin diffusion extracellular to periplasm, no gene assigned.
- 7-Aminoclonazepam [extracellular space] ⇌ 7-Aminoclonazepam [periplasm]. 7-Aminoclonazepam diffusion extracellular to periplasm, no gene assigned.
- 7-beta-OH-gliclazide-glucuronide [extracellular space] ⇌ 7-beta-OH-gliclazide-glucuronide [periplasm]. 7-beta-OH-gliclazide-glucuronide diffusion extracellular to periplasm, no gene assigned.
- 7-beta-OH-gliclazide-glucuronide [periplasm] + H+ [periplasm] → 7-beta-OH-gliclazide-glucuronide [cytosol] + H+ [cytosol]. Glucuronate transport in via proton symport (in),7-beta-OH-gliclazide-glucuronide, periplasmatic, no gene assigned.
- 7-beta-OH-gliclazide [cytosol] → 7-beta-OH-gliclazide [periplasm]. beta-glucuronidase reaction product export,7-beta-OH-gliclazide, periplasmatic, no gene assigned.
- 7-beta-OH-gliclazide [extracellular space] ⇌ 7-beta-OH-gliclazide [periplasm]. 7-beta-OH-gliclazide diffusion extracellular to periplasm, no gene assigned.
- 7-Dehydrochenodeoxycholate [extracellular space] ⇌ 7-Dehydrochenodeoxycholate [periplasm]. 7-Dehydrochenodeoxycholate diffusion extracellular to periplasm, no gene assigned.
- 3alpha,12alpha-Dihydroxy-7-oxo-5beta-cholanate [extracellular space] ⇌ 3alpha,12alpha-Dihydroxy-7-oxo-5beta-cholanate [periplasm]. 3alpha,12alpha-Dihydroxy-7-oxo-5beta-cholanate diffusion extracellular to periplasm, no gene assigned.
- 3alpha,12alpha-Dihydroxy-7-oxo-5beta-cholanate [periplasm] + H+ [periplasm] ⇌ 3alpha,12alpha-Dihydroxy-7-oxo-5beta-cholanate [cytosol] + H+ [cytosol]. Bile acid transport, 7-Dehydrocholate, periplasmatic, no gene assigned.
- 7-hydroxy-Efavirenz Glucuronide [extracellular space] ⇌ 7-hydroxy-Efavirenz Glucuronide [periplasm]. 7-hydroxy-Efavirenz Glucuronide diffusion extracellular to periplasm, no gene assigned.
- 7-hydroxy-Efavirenz Glucuronide [periplasm] + H+ [periplasm] → 7-hydroxy-Efavirenz Glucuronide [cytosol] + H+ [cytosol]. Glucuronate transport in via proton symport 7-hydroxy-Efavirenz Glucuronide, periplasmatic, no gene assigned.
- 7-hydroxy-Efavirenz [cytosol] → 7-hydroxy-Efavirenz [periplasm]. beta-glucuronidase reaction product export 7-hydroxy-Efavirenz, periplasmatic, no gene assigned.
- 7-hydroxy-Efavirenz [extracellular space] ⇌ 7-hydroxy-Efavirenz [periplasm]. 7-hydroxy-Efavirenz diffusion extracellular to periplasm, no gene assigned.
- 8,14-Dihydroxyefavirenz Glucuronide [extracellular space] ⇌ 8,14-Dihydroxyefavirenz Glucuronide [periplasm]. 8,14-Dihydroxyefavirenz Glucuronide diffusion extracellular to periplasm, no gene assigned.
- 8,14-Dihydroxyefavirenz Glucuronide [periplasm] + H+ [periplasm] → 8,14-Dihydroxyefavirenz Glucuronide [cytosol] + H+ [cytosol]. Glucuronate transport in via proton symport 8 14-Dihydroxyefavirenz Glucuronide, periplasmatic, no gene assigned.
- 8,14-Dihydroxyefavirenz [cytosol] → 8,14-Dihydroxyefavirenz [periplasm]. beta-glucuronidase reaction product export 8 14-Dihydroxyefavirenz, periplasmatic, no gene assigned.
- 8,14-Dihydroxyefavirenz [extracellular space] ⇌ 8,14-Dihydroxyefavirenz [periplasm]. 8,14-Dihydroxyefavirenz diffusion extracellular to periplasm, no gene assigned.
- 8-hydroxy-Efavirenz Glucuronide [extracellular space] ⇌ 8-hydroxy-Efavirenz Glucuronide [periplasm]. 8-hydroxy-Efavirenz Glucuronide diffusion extracellular to periplasm, no gene assigned.
- 8-hydroxy-Efavirenz Glucuronide [periplasm] + H+ [periplasm] → 8-hydroxy-Efavirenz Glucuronide [cytosol] + H+ [cytosol]. Glucuronate transport in via proton symport 8-hydroxy-Efavirenz Glucuronide, periplasmatic, no gene assigned.
- 8-hydroxy-Efavirenz [cytosol] → 8-hydroxy-Efavirenz [periplasm]. beta-glucuronidase reaction product export 8-hydroxy-Efavirenz, periplasmatic, no gene assigned.
- 8-hydroxy-Efavirenz [extracellular space] ⇌ 8-hydroxy-Efavirenz [periplasm]. 8-hydroxy-Efavirenz diffusion extracellular to periplasm, no gene assigned.
- N-Acetyl-5-Aminosalicylic Acid [cytosol] ⇌ N-Acetyl-5-Aminosalicylic Acid [periplasm]. N-Acetyl-5-Aminosalicylic Acid permease, periplasmatic, no gene assigned.
- N-Acetyl-5-Aminosalicylic Acid [extracellular space] ⇌ N-Acetyl-5-Aminosalicylic Acid [periplasm]. N-Acetyl-5-Aminosalicylic Acid diffusion extracellular to periplasm, no gene assigned.
- Acetaldehyde [extracellular space] ⇌ Acetaldehyde [periplasm]. acetaldehyde diffusion extracellular to periplasm, no gene assigned.
- Acetaldehyde [periplasm] ⇌ Acetaldehyde [cytosol]. Acetaldehyde Reversible Transport, periplasmatic, no gene assigned.
- N-acetyl-D-glucosamine [extracellular space] ⇌ N-acetyl-D-glucosamine [periplasm]. N-acetyl-D-glucosamine diffusion extracellular to periplasm, no gene assigned.
- N-acetyl-D-glucosamine [periplasm] + Phosphoenolpyruvate [cytosol] → N-acetyl-D-glucosamine 6-phosphate(2-) [cytosol] + Pyruvate [cytosol]. N-Acetyl-D-glucosamine transport via PEP:Pyr PTS, periplasmatic, no gene assigned.
- N-Acetylisoniazid [cytosol] ⇌ N-Acetylisoniazid [periplasm]. N-Acetylisoniazid permease, periplasmatic, no gene assigned.
- N-Acetylisoniazid [extracellular space] ⇌ N-Acetylisoniazid [periplasm]. N-Acetylisoniazid diffusion extracellular to periplasm, no gene assigned.
- Acetaminophen glucuronide [extracellular space] ⇌ Acetaminophen glucuronide [periplasm]. Acetaminophen glucuronide diffusion extracellular to periplasm, no gene assigned.
- Acetaminophen glucuronide [periplasm] + H+ [periplasm] → Acetaminophen glucuronide [cytosol] + H+ [cytosol]. Glucuronate transport in via proton symport Acetaminophen glucuronide, periplasmatic, no gene assigned.
- Acetaminophen Glucuronide [extracellular space] ⇌ Acetaminophen Glucuronide [periplasm]. Acetaminophen Glucuronide diffusion extracellular to periplasm, no gene assigned.
- Acetaminophen Glucuronide [periplasm] + H+ [periplasm] → Acetaminophen Glucuronide [cytosol] + H+ [cytosol]. Glucuronate transport in via proton symport Acetaminophen Glucuronide, periplasmatic, no gene assigned.
- acetaminophen/ paracetamol [cytosol] → acetaminophen/ paracetamol [periplasm]. beta-glucuronidase reaction product export Acetaminophen, periplasmatic, no gene assigned.
- acetaminophen/ paracetamol [extracellular space] ⇌ acetaminophen/ paracetamol [periplasm]. acetaminophen/ paracetamol diffusion extracellular to periplasm, no gene assigned.
- Acetyl 4-Aminobenzoylglycine Glucuronide [extracellular space] ⇌ Acetyl 4-Aminobenzoylglycine Glucuronide [periplasm]. Acetyl 4-Aminobenzoylglycine Glucuronide diffusion extracellular to periplasm, no gene assigned.
- Acetyl 4-Aminobenzoylglycine Glucuronide [periplasm] + H+ [periplasm] → Acetyl 4-Aminobenzoylglycine Glucuronide [cytosol] + H+ [cytosol]. Glucuronate transport in via proton symport Acetyl 4-Aminobenzoylglycine Glucuronide, periplasmatic, no gene assigned.
- Acetyl 4-Aminobenzoylglycine [cytosol] → Acetyl 4-Aminobenzoylglycine [periplasm]. beta-glucuronidase reaction product export Acetyl 4-Aminobenzoylglycine, periplasmatic, no gene assigned.
- Acetyl 4-Aminobenzoylglycine [extracellular space] ⇌ Acetyl 4-Aminobenzoylglycine [periplasm]. Acetyl 4-Aminobenzoylglycine diffusion extracellular to periplasm, no gene assigned.
- Acetate [extracellular space] ⇌ Acetate [periplasm]. acetate diffusion extracellular to periplasm, no gene assigned.
- Acetate [periplasm] ⇌ Acetate [cytosol]. acetate transporter, periplasmatic, no gene assigned.
- Adenosine [extracellular space] ⇌ Adenosine [periplasm]. Adenosine diffusion extracellular to periplasm, no gene assigned.
- Adenosine [periplasm] + H+ [periplasm] ⇌ Adenosine [cytosol] + H+ [cytosol]. Adenosine Transport Cnt3, periplasmatic, no gene assigned.
- Adenosylcobalamin [extracellular space] ⇌ Adenosylcobalamin [periplasm]. Adenosylcobalamin diffusion extracellular to periplasm, no gene assigned.
- Adenosylcobalamin [periplasm] + ATP [cytosol] + H2O [cytosol] → Adenosylcobalamin [cytosol] + ADP [cytosol] + H+ [cytosol] + phosphate [cytosol]. Adenosylcobalamin transport via ABC system, periplasmatic, no gene assigned.
- Adenosylcobalamin [cytosol] → Adenosylcobalamin [periplasm]. Release of B12 by SIMPle Diffusion, periplasmatic, no gene assigned.
- 2-Oxoglutarate [extracellular space] ⇌ 2-Oxoglutarate [periplasm]. 2-Oxoglutarate diffusion extracellular to periplasm, no gene assigned.
- 2-Oxoglutarate [periplasm] + H+ [periplasm] ⇌ 2-Oxoglutarate [cytosol] + H+ [cytosol]. 2-oxoglutarate reversible transport via symport, periplasmatic, no gene assigned.
- L-alanyl-L-aspartate [extracellular space] ⇌ L-alanyl-L-aspartate [periplasm]. L-alanyl-L-aspartate diffusion extracellular to periplasm, no gene assigned.
- L-alanyl-L-aspartate [periplasm] + ATP [cytosol] + H2O [cytosol] → ADP [cytosol] + L-alanyl-L-aspartate [cytosol] + H+ [cytosol] + phosphate [cytosol]. L-alanyl-L-aspartate transport via ABC system, periplasmatic, no gene assigned.

Subsystem: Transport, periplasmatic